A KEGG organism pathway
Organism: Methanococcus maripaludis X1 (Prokaryotes > Archaea > Methanobacteriota > Methanococcus)
Projected from a reference pathway through KEGG orthologs, so not all of it need apply to this organism.

[Genes]
  GYY_07265: DNA primase [K02316; EC 2.7.7.101]
  rnhB (GYY_07700): ribonuclease HII [K03470; EC 3.1.26.4]
  GYY_01965: DNA polymerase Pol2 [K02319; EC 2.7.7.7]
  GYY_00045: DNA polymerase II small subunit [K02323; EC 2.7.7.7]
  GYY_00135: DNA polymerase II large subunit [K02322; EC 2.7.7.7]
  GYY_05950: MCE family-like protein [K10726; EC 5.6.2.3]
  GYY_00155: MCM family DNA replication protein [K10726; EC 5.6.2.3]
  GYY_04395: MCE family-like protein [K10726; EC 5.6.2.3]
  GYY_00360: DNA primase, small subunit [K02683; EC 2.7.7.102]
  GYY_00050: DNA primase, large subunit [K18882]
  GYY_05995: replication factor A [K07466]
  GYY_09430: DNA polymerase sliding clamp [K04802]
  rfc (GYY_02210): replication factor C small subunit [K04801]
  GYY_01660: replication factor C large subunit [K04800]
  GYY_07390: flap endonuclease-1 [K04799; EC 3.1.-.-]
  GYY_05675: DNA ligase I, ATP-dependent Dnl1 [K10747; EC 6.5.1.1, 6.5.1.6, 6.5.1.7]

The pathway described above: DNA replication - Methanococcus maripaludis X1
KEGG pathway mmd03030
Class: Genetic Information Processing > Replication and repair
